One subsystem of iYL1228 strain model KP9724, a genome-scale metabolic model of Klebsiella pneumoniae strain KP9724: 197 reactions and 20 genes (part 2 of 2).

reaction | equation | compartment | EC | gene rule | PMID
Cardiolipin synthase (periplasmic, n-C16:0) | 2 Phosphatidylglycerol (dihexadecanoyl, n-C16:0) <=> Cardiolipin (tetrahexadecanoyl, n-C16:0) + Glycerol | periplasm | - | ybhO or cls | -
Cardiolipin synthase (periplasmic, n-C16:1) | 2 Phosphatidylglycerol (dihexadec-9-enoyl, n-C16:1) <=> Cardiolipin (tetrahexadec-9-enoyl, n-C16:1) + Glycerol | periplasm | - | ybhO or cls | -
Cardiolipin synthase (periplasmic, n-C18:0) | 2 Phosphatidylglycerol (dioctadecanoyl, n-C18:0) <=> Cardiolipin (tetraoctadecanoyl, n-C18:0) + Glycerol | periplasm | - | ybhO or cls | -
Cardiolipin synthase (periplasmic, n-C18:1) | 2 Phosphatidylglycerol (dioctadec-11-enoyl, n-C18:1) <=> Cardiolipin (tetraoctadec-11-enoyl, n-C18:1) + Glycerol | periplasm | - | cls or ybhO | -
Glycerophosphodiester phosphodiesterase (Glycerophosphoinositol) | Sn-Glycero-3-phospho-1-inositol + H2O => Glycerol 3-phosphate + H+ + Myo-Inositol | cytosol | 3.1.4.44 | ugpQ | -
Glycerophosphodiester phosphodiesterase (Glycerophosphoinositol) | Sn-Glycero-3-phospho-1-inositol + H2O => Glycerol 3-phosphate + H+ + Myo-Inositol | periplasm | 3.1.4.44 | glpQ | -
Lysophospholipase L2 (2-acylglycerophosphotidate, n-C12:0) | 2-dodecanoyl-sn-glycerol 3-phosphate + H2O => Dodecanoate (n-C12:0) + Glycerol 3-phosphate + 2 H+ | cytosol | 3.1.1.5 | pldB | -
2-acyl-glycerophospho-ethanolamine acyltransferase (n-C12:0) | 2-Acyl-sn-glycero-3-phosphoethanolamine (n-C12:0) + ATP C10H12N5O13P3 + Dodecanoate (n-C12:0) => AMP C10H12N5O7P + Phosphatidylethanolamine (didodecanoyl, n-C12:0) + Diphosphate | cytosol | - | aas | -
2-acyl-glycerophospho-glycerol acyltransferase (n-C12:0) | 2-Acyl-sn-glycero-3-phosphoglycerol (n-C12:0) + ATP C10H12N5O13P3 + Dodecanoate (n-C12:0) => AMP C10H12N5O7P + Phosphatidylglycerol (didodecanoyl, n-C12:0) + Diphosphate | cytosol | - | aas | -
Lysophospholipase L2 (2-acylglycerophosphotidate, n-C14:0) | 2-tetradecanoyl-sn-glycerol 3-phosphate + H2O => Glycerol 3-phosphate + 2 H+ + Tetradecanoate (n-C14:0) | cytosol | 3.1.1.5 | pldB | -
2-acyl-glycerophospho-ethanolamine acyltransferase (n-C14:0) | 2-Acyl-sn-glycero-3-phosphoethanolamine (n-C14:0) + ATP C10H12N5O13P3 + Tetradecanoate (n-C14:0) => AMP C10H12N5O7P + Phosphatidylethanolamine (ditetradecanoyl, n-C14:0) + Diphosphate | cytosol | - | aas | -
2-acyl-glycerophospho-glycerol acyltransferase (n-C14:0) | 2-Acyl-sn-glycero-3-phosphoglycerol (n-C14:0) + ATP C10H12N5O13P3 + Tetradecanoate (n-C14:0) => AMP C10H12N5O7P + Phosphatidylglycerol (ditetradecanoyl, n-C14:0) + Diphosphate | cytosol | - | aas | -
Lysophospholipase L2 (2-acylglycerophosphotidate, n-C14:1) | 2-tetradec-7-enoyl-sn-glycerol 3-phosphate + H2O => Glycerol 3-phosphate + 2 H+ + Tetradecenoate (n-C14:1) | cytosol | 3.1.1.5 | pldB | -
2-acyl-glycerophospho-ethanolamine acyltransferase (n-C14:1) | 2-Acyl-sn-glycero-3-phosphoethanolamine (n-C14:1) + ATP C10H12N5O13P3 + Tetradecenoate (n-C14:1) => AMP C10H12N5O7P + Phosphatidylethanolamine (ditetradec-7-enoyl, n-C14:1) + Diphosphate | cytosol | - | aas | -
2-acyl-glycerophospho-glycerol acyltransferase (n-C14:1) | 2-Acyl-sn-glycero-3-phosphoglycerol (n-C14:1) + ATP C10H12N5O13P3 + Tetradecenoate (n-C14:1) => AMP C10H12N5O7P + Phosphatidylglycerol (ditetradec-7-enoyl, n-C14:1) + Diphosphate | cytosol | - | aas | -
Lysophospholipase L2 (2-acylglycerophosphotidate, n-C16:0) | 2-hexadecanoyl-sn-glycerol 3-phosphate + H2O => Glycerol 3-phosphate + 2 H+ + Hexadecanoate (n-C16:0) | cytosol | 3.1.1.5 | pldB | -
2-acyl-glycerophospho-ethanolamine acyltransferase (n-C16:0) | 2-Acyl-sn-glycero-3-phosphoethanolamine (n-C16:0) + ATP C10H12N5O13P3 + Hexadecanoate (n-C16:0) => AMP C10H12N5O7P + Phosphatidylethanolamine (dihexadecanoyl, n-C16:0) + Diphosphate | cytosol | 2.3.1.40 | aas | -
2-acyl-glycerophospho-glycerol acyltransferase (n-C16:0) | 2-Acyl-sn-glycero-3-phosphoglycerol (n-C16:0) + ATP C10H12N5O13P3 + Hexadecanoate (n-C16:0) => AMP C10H12N5O7P + Phosphatidylglycerol (dihexadecanoyl, n-C16:0) + Diphosphate | cytosol | - | aas | -
Lysophospholipase L2 (2-acylglycerophosphotidate, n-C16:1) | 2-hexadec-9-enoyl-sn-glycerol 3-phosphate + H2O => Glycerol 3-phosphate + 2 H+ + Hexadecenoate (n-C16:1) | cytosol | - | pldB | -
2-acyl-glycerophospho-ethanolamine acyltransferase (n-C16:1) | 2-Acyl-sn-glycero-3-phosphoethanolamine (n-C16:1) + ATP C10H12N5O13P3 + Hexadecenoate (n-C16:1) => AMP C10H12N5O7P + Phosphatidylethanolamine (dihexadec-9enoyl, n-C16:1) + Diphosphate | cytosol | - | aas | -
2-acyl-glycerophospho-glycerol acyltransferase (n-C16:1) | 2-Acyl-sn-glycero-3-phosphoglycerol (n-C16:1) + ATP C10H12N5O13P3 + Hexadecenoate (n-C16:1) => AMP C10H12N5O7P + Phosphatidylglycerol (dihexadec-9-enoyl, n-C16:1) + Diphosphate | cytosol | - | aas | -
Lysophospholipase L2 (2-acylglycerophosphotidate, n-C18:0) | 2-octadecanoyl-sn-glycerol 3-phosphate + H2O => Glycerol 3-phosphate + 2 H+ + Octadecanoate (n-C18:0) | cytosol | 3.1.1.5 | pldB | -
2-acyl-glycerophospho-ethanolamine acyltransferase (n-C18:0) | 2-Acyl-sn-glycero-3-phosphoethanolamine (n-C18:0) + ATP C10H12N5O13P3 + Octadecanoate (n-C18:0) => AMP C10H12N5O7P + Phosphatidylethanolamine (dioctadecanoyl, n-C18:0) + Diphosphate | cytosol | 2.3.1.40 | aas | -
2-acyl-glycerophospho-glycerol acyltransferase (n-C18:0) | 2-Acyl-sn-glycero-3-phosphoglycerol (n-C18:0) + ATP C10H12N5O13P3 + Octadecanoate (n-C18:0) => AMP C10H12N5O7P + Phosphatidylglycerol (dioctadecanoyl, n-C18:0) + Diphosphate | cytosol | - | aas | -
Lysophospholipase L2 (2-acylglycerophosphotidate, n-C18:1) | 2-octadec-11-enoyl-sn-glycerol 3-phosphate + H2O => Glycerol 3-phosphate + 2 H+ + Octadecenoate (n-C18:1) | cytosol | - | pldB | -
2-acyl-glycerophospho-ethanolamine acyltransferase (n-C18:1) | 2-Acyl-sn-glycero-3-phosphoethanolamine (n-C18:1) + ATP C10H12N5O13P3 + Octadecenoate (n-C18:1) => AMP C10H12N5O7P + Phosphatidylethanolamine (dioctadec-11-enoyl, n-C18:1) + Diphosphate | cytosol | - | aas | -
2-acyl-glycerophospho-glycerol acyltransferase (n-C18:1) | 2-Acyl-sn-glycero-3-phosphoglycerol (n-C18:1) + ATP C10H12N5O13P3 + Octadecenoate (n-C18:1) => AMP C10H12N5O7P + Phosphatidylglycerol (dioctadec-11-enoyl, n-C18:1) + Diphosphate | cytosol | - | aas | -
Lysophospholipase L2 (2-acylglycerophosphoethanolamine, n-C12:0) | 2-Acyl-sn-glycero-3-phosphoethanolamine (n-C12:0) + H2O => Dodecanoate (n-C12:0) + Sn-Glycero-3-phosphoethanolamine + H+ | cytosol | - | pldB | -
Lysophospholipase L2 (2-acylglycerophosphoethanolamine, n-C14:0) | 2-Acyl-sn-glycero-3-phosphoethanolamine (n-C14:0) + H2O => Sn-Glycero-3-phosphoethanolamine + H+ + Tetradecanoate (n-C14:0) | cytosol | - | pldB | -
Lysophospholipase L2 (2-acylglycerophosphoethanolamine, n-C14:1) | 2-Acyl-sn-glycero-3-phosphoethanolamine (n-C14:1) + H2O => Sn-Glycero-3-phosphoethanolamine + H+ + Tetradecenoate (n-C14:1) | cytosol | - | pldB | -
Lysophospholipase L2 (2-acylglycerophosphoethanolamine, n-C16:0) | 2-Acyl-sn-glycero-3-phosphoethanolamine (n-C16:0) + H2O => Sn-Glycero-3-phosphoethanolamine + H+ + Hexadecanoate (n-C16:0) | cytosol | 3.1.1.5 | pldB | -
Lysophospholipase L2 (2-acylglycerophosphoethanolamine, n-C16:1) | 2-Acyl-sn-glycero-3-phosphoethanolamine (n-C16:1) + H2O => Sn-Glycero-3-phosphoethanolamine + H+ + Hexadecenoate (n-C16:1) | cytosol | - | pldB | -
Lysophospholipase L2 (2-acylglycerophosphoethanolamine, n-C18:0) | 2-Acyl-sn-glycero-3-phosphoethanolamine (n-C18:0) + H2O => Sn-Glycero-3-phosphoethanolamine + H+ + Octadecanoate (n-C18:0) | cytosol | 3.1.1.5 | pldB | -
Lysophospholipase L2 (2-acylglycerophosphoethanolamine, n-C18:1) | 2-Acyl-sn-glycero-3-phosphoethanolamine (n-C18:1) + H2O => Sn-Glycero-3-phosphoethanolamine + H+ + Octadecenoate (n-C18:1) | cytosol | - | pldB | -
Lysophospholipase L2 (2-acylglycerophosphoglycerol, n-C12:0) | 2-Acyl-sn-glycero-3-phosphoglycerol (n-C12:0) + H2O => Dodecanoate (n-C12:0) + Glycerophosphoglycerol + H+ | cytosol | - | pldB | -
Lysophospholipase L2 (2-acylglycerophosphoglycerol, n-C14:0) | 2-Acyl-sn-glycero-3-phosphoglycerol (n-C14:0) + H2O => Glycerophosphoglycerol + H+ + Tetradecanoate (n-C14:0) | cytosol | - | pldB | -
Lysophospholipase L2 (2-acylglycerophosphoglycerol, n-C14:1) | 2-Acyl-sn-glycero-3-phosphoglycerol (n-C14:1) + H2O => Glycerophosphoglycerol + H+ + Tetradecenoate (n-C14:1) | cytosol | - | pldB | -
Lysophospholipase L2 (2-acylglycerophosphoglycerol, n-C16:0) | 2-Acyl-sn-glycero-3-phosphoglycerol (n-C16:0) + H2O => Glycerophosphoglycerol + H+ + Hexadecanoate (n-C16:0) | cytosol | - | pldB | -
Lysophospholipase L2 (2-acylglycerophosphoglycerol, n-C16:1) | 2-Acyl-sn-glycero-3-phosphoglycerol (n-C16:1) + H2O => Glycerophosphoglycerol + H+ + Hexadecenoate (n-C16:1) | cytosol | - | pldB | -
Lysophospholipase L2 (2-acylglycerophosphoglycerol, n-C18:0) | 2-Acyl-sn-glycero-3-phosphoglycerol (n-C18:0) + H2O => Glycerophosphoglycerol + H+ + Octadecanoate (n-C18:0) | cytosol | - | pldB | -
Lysophospholipase L2 (2-acylglycerophosphoglycerol, n-C18:1) | 2-Acyl-sn-glycero-3-phosphoglycerol (n-C18:1) + H2O => Glycerophosphoglycerol + H+ + Octadecenoate (n-C18:1) | cytosol | - | pldB | -
Phosphatidate phosphatase (periplasmic, n-C12:0) | H2O + 1,2-didodecanoyl-sn-glycerol 3-phosphate => 1,2-Diacyl-sn-glycerol (didodecanoyl, n-C12:0) + Phosphate | periplasm | - | pgpB | -
Phosphatidate phosphatase (periplasmic, n-C14:0) | H2O + 1,2-ditetradecanoyl-sn-glycerol 3-phosphate => 1,2-Diacyl-sn-glycerol (ditetradecanoyl, n-C14:0) + Phosphate | periplasm | - | pgpB | -
Phosphatidate phosphatase (periplasmic, n-C14:1) | H2O + 1,2-ditetradec-7-enoyl-sn-glycerol 3-phosphate => 1,2-Diacyl-sn-glycerol (ditetradec-7-enoyl, n-C14:1) + Phosphate | periplasm | - | pgpB | -
Phosphatidate phosphatase (periplasmic, n-C16:0) | H2O + 1,2-dihexadecanoyl-sn-glycerol 3-phosphate => 1,2-Diacyl-sn-glycerol (dihexadecanoyl, n-C16:0) + Phosphate | periplasm | 3.1.3.4 | pgpB | -
Phosphatidate phosphatase (periplasmic, n-C16:1) | H2O + 1,2-dihexadec-9-enoyl-sn-glycerol 3-phosphate => 1,2-Diacyl-sn-glycerol (dihexadec-9-enoyl, n-C16:1) + Phosphate | periplasm | - | pgpB | -
Phosphatidate phosphatase (periplasmic, n-C18:0) | H2O + 1,2-dioctadecanoyl-sn-glycerol 3-phosphate => 1,2-Diacyl-sn-glycerol (dioctadecanoyl, n-C18:0) + Phosphate | periplasm | - | pgpB | -
Phosphatidate phosphatase (periplasmic, n-C18:1) | H2O + 1,2-dioctadec-11-enoyl-sn-glycerol 3-phosphate => 1,2-Diacyl-sn-glycerol (dioctadec-11-enoyl, n-C18:1) + Phosphate | periplasm | - | pgpB | -
Phosphatidylglycerol phosphate phosphatase (periplasm, n-C14:0) | H2O + Phosphatidylglycerophosphate (didodecanoyl, n-C12:0) => Phosphatidylglycerol (didodecanoyl, n-C12:0) + Phosphate | periplasm | 3.1.3.27 | pgpA or pgpB | -
Phospholipase A1 (phosphatidylglycerol, n-C12:0) (periplasm) | H2O + Phosphatidylglycerol (didodecanoyl, n-C12:0) => 2-Acyl-sn-glycero-3-phosphoglycerol (n-C12:0) + Dodecanoate (n-C12:0) + H+ | periplasm | - | pldA | -
Phospholipase A2 (phosphatidylglycerol, n-C12:0) (periplasm) | H2O + Phosphatidylglycerol (didodecanoyl, n-C12:0) => 1-Acyl-sn-glycero-3-phosphoglycerol (n-C12:0) + Dodecanoate (n-C12:0) + H+ | periplasm | - | pldA | -
Phosphatidylglycerol phosphate phosphatase (periplasm, n-C14:0) | H2O + Phosphatidylglycerophosphate (ditetradecanoyl, n-C14:0) => Phosphatidylglycerol (ditetradecanoyl, n-C14:0) + Phosphate | periplasm | - | pgpB or pgpA | -
Phospholipase A1 (phosphatidylglycerol, n-C14:0) (periplasm) | H2O + Phosphatidylglycerol (ditetradecanoyl, n-C14:0) => 2-Acyl-sn-glycero-3-phosphoglycerol (n-C14:0) + H+ + Tetradecanoate (n-C14:0) | periplasm | - | pldA | -
Phospholipase A2 (phosphatidylglycerol, n-C14:0) (periplasm) | H2O + Phosphatidylglycerol (ditetradecanoyl, n-C14:0) => 1-Acyl-sn-glycero-3-phosphoglycerol (n-C14:0) + H+ + Tetradecanoate (n-C14:0) | periplasm | - | pldA | -
Phosphatidylglycerol phosphate phosphatase (periplasm, n-C14:1) | H2O + Phosphatidylglycerophosphate (ditetradec-7-enoyl, n-C14:1) => Phosphatidylglycerol (ditetradec-7-enoyl, n-C14:1) + Phosphate | periplasm | - | pgpB or pgpA | -
Phospholipase A1 (phosphatidylglycerol, n-C14:1) (periplasm) | H2O + Phosphatidylglycerol (ditetradec-7-enoyl, n-C14:1) => 2-Acyl-sn-glycero-3-phosphoglycerol (n-C14:1) + H+ + Tetradecenoate (n-C14:1) | periplasm | - | pldA | -
Phospholipase A2 (phosphatidylglycerol, n-C14:1) (periplasm) | H2O + Phosphatidylglycerol (ditetradec-7-enoyl, n-C14:1) => 1-Acyl-sn-glycero-3-phosphoglycerol (n-C14:1) + H+ + Tetradecenoate (n-C14:1) | periplasm | - | pldA | -
Phosphatidylglycerol phosphate phosphatase (periplasm, n-C16:0) | H2O + Phosphatidylglycerophosphate (dihexadecanoyl, n-C16:0) => Phosphatidylglycerol (dihexadecanoyl, n-C16:0) + Phosphate | periplasm | 3.1.3.27 | pgpA or pgpB | -
Phospholipase A1 (phosphatidylglycerol, n-C16:0) (periplasm) | H2O + Phosphatidylglycerol (dihexadecanoyl, n-C16:0) => 2-Acyl-sn-glycero-3-phosphoglycerol (n-C16:0) + H+ + Hexadecanoate (n-C16:0) | periplasm | - | pldA | -
Phospholipase A2 (phosphatidylglycerol, n-C16:0) (periplasm) | H2O + Phosphatidylglycerol (dihexadecanoyl, n-C16:0) => 1-Acyl-sn-glycero-3-phosphoglycerol (n-C16:0) + H+ + Hexadecanoate (n-C16:0) | periplasm | - | pldA | -
Phosphatidylglycerol phosphate phosphatase (periplasm, n-C16:1) | H2O + Phosphatidylglycerophosphate (dihexadec-9-enoyl, n-C16:1) => Phosphatidylglycerol (dihexadec-9-enoyl, n-C16:1) + Phosphate | periplasm | 3.1.3.27 | pgpB or pgpA | -
Phospholipase A1 (phosphatidylglycerol, n-C16:1) (periplasm) | H2O + Phosphatidylglycerol (dihexadec-9-enoyl, n-C16:1) => 2-Acyl-sn-glycero-3-phosphoglycerol (n-C16:1) + H+ + Hexadecenoate (n-C16:1) | periplasm | - | pldA | -
Phospholipase A2 (phosphatidylglycerol, n-C16:1) (periplasm) | H2O + Phosphatidylglycerol (dihexadec-9-enoyl, n-C16:1) => 1-Acyl-sn-glycero-3-phosphoglycerol (n-C16:1) + H+ + Hexadecenoate (n-C16:1) | periplasm | - | pldA | -
Phosphatidylglycerol phosphate phosphatase (periplasm, n-C18:0) | H2O + Phosphatidylglycerophosphate (dioctadecanoyl, n-C18:0) => Phosphatidylglycerol (dioctadecanoyl, n-C18:0) + Phosphate | periplasm | 3.1.3.27 | pgpA or pgpB | -
Phospholipase A1 (phosphatidylglycerol, n-C18:0) (periplasm) | H2O + Phosphatidylglycerol (dioctadecanoyl, n-C18:0) => 2-Acyl-sn-glycero-3-phosphoglycerol (n-C18:0) + H+ + Octadecanoate (n-C18:0) | periplasm | - | pldA | -
Phospholipase A2 (phosphatidylglycerol, n-C18:0) (periplasm) | H2O + Phosphatidylglycerol (dioctadecanoyl, n-C18:0) => 1-Acyl-sn-glycero-3-phosphoglycerol (n-C18:0) + H+ + Octadecanoate (n-C18:0) | periplasm | - | pldA | -
Phosphatidylglycerol phosphate phosphatase (periplasm, n-C18:1) | H2O + Phosphatidylglycerophosphate (dioctadec-11-enoyl, n-C18:1) => Phosphatidylglycerol (dioctadec-11-enoyl, n-C18:1) + Phosphate | periplasm | 3.1.3.27 | pgpA or pgpB | -
Phospholipase A1 (phosphatidylglycerol, n-C18:1) (periplasm) | H2O + Phosphatidylglycerol (dioctadec-11-enoyl, n-C18:1) => 2-Acyl-sn-glycero-3-phosphoglycerol (n-C18:1) + H+ + Octadecenoate (n-C18:1) | periplasm | - | pldA | -
Phospholipase A2 (phosphatidylglycerol, n-C18:1) (periplasm) | H2O + Phosphatidylglycerol (dioctadec-11-enoyl, n-C18:1) => 1-Acyl-sn-glycero-3-phosphoglycerol (n-C18:1) + H+ + Octadecenoate (n-C18:1) | periplasm | - | pldA | -
Phospholipase A1 (phosphatidate, n-C12:0) (periplasm) | H2O + 1,2-didodecanoyl-sn-glycerol 3-phosphate => 2-dodecanoyl-sn-glycerol 3-phosphate + Dodecanoate (n-C12:0) | periplasm | 3.1.1.32 | pldA | -
Phospholipase A1 (phosphatidate, n-C14:0) (periplasm) | H2O + 1,2-ditetradecanoyl-sn-glycerol 3-phosphate => 2-tetradecanoyl-sn-glycerol 3-phosphate + Tetradecanoate (n-C14:0) | periplasm | 3.1.1.32 | pldA | -
Phospholipase A1 (phosphatidate, n-C14:1) (periplasm) | H2O + 1,2-ditetradec-7-enoyl-sn-glycerol 3-phosphate => 2-tetradec-7-enoyl-sn-glycerol 3-phosphate + Tetradecenoate (n-C14:1) | periplasm | 3.1.1.32 | pldA | -
Phospholipase A1 (phosphatidate, n-C16:0) (periplasm) | H2O + 1,2-dihexadecanoyl-sn-glycerol 3-phosphate => 2-hexadecanoyl-sn-glycerol 3-phosphate + Hexadecanoate (n-C16:0) | periplasm | 3.1.1.32 | pldA | -
Phospholipase A1 (phosphatidate, n-C16:1) (periplasm) | H2O + 1,2-dihexadec-9-enoyl-sn-glycerol 3-phosphate => 2-hexadec-9-enoyl-sn-glycerol 3-phosphate + Hexadecenoate (n-C16:1) | periplasm | - | pldA | -
Phospholipase A1 (phosphatidate, n-C18:0) (periplasm) | H2O + 1,2-dioctadecanoyl-sn-glycerol 3-phosphate => 2-octadecanoyl-sn-glycerol 3-phosphate + Octadecanoate (n-C18:0) | periplasm | 3.1.1.32 | pldA | -
Phospholipase A1 (phosphatidate, n-C18:1) (periplasm) | H2O + 1,2-dioctadec-11-enoyl-sn-glycerol 3-phosphate => 2-octadec-11-enoyl-sn-glycerol 3-phosphate + Octadecenoate (n-C18:1) | periplasm | - | pldA | -
Phospholipase A1 (phosphatidylethanolamine, n-C12:0) (periplasm) | H2O + Phosphatidylethanolamine (didodecanoyl, n-C12:0) => 2-Acyl-sn-glycero-3-phosphoethanolamine (n-C12:0) + Dodecanoate (n-C12:0) + H+ | periplasm | - | pldA | -
Phospholipase A1 (phosphatidylethanolamine, n-C14:0) (periplasm) | H2O + Phosphatidylethanolamine (ditetradecanoyl, n-C14:0) => 2-Acyl-sn-glycero-3-phosphoethanolamine (n-C14:0) + H+ + Tetradecanoate (n-C14:0) | periplasm | - | pldA | -
Phospholipase A1 (phosphatidylethanolamine, n-C14:1) (periplasm) | H2O + Phosphatidylethanolamine (ditetradec-7-enoyl, n-C14:1) => 2-Acyl-sn-glycero-3-phosphoethanolamine (n-C14:1) + H+ + Tetradecenoate (n-C14:1) | periplasm | - | pldA | -
Phospholipase A1 (phosphatidylethanolamine, n-C16:0) (periplasm) | H2O + Phosphatidylethanolamine (dihexadecanoyl, n-C16:0) => 2-Acyl-sn-glycero-3-phosphoethanolamine (n-C16:0) + H+ + Hexadecanoate (n-C16:0) | periplasm | 3.1.1.32 | pldA | -
Phospholipase A1 (phosphatidylethanolamine, n-C16:1) (periplasm) | H2O + Phosphatidylethanolamine (dihexadec-9enoyl, n-C16:1) => 2-Acyl-sn-glycero-3-phosphoethanolamine (n-C16:1) + H+ + Hexadecenoate (n-C16:1) | periplasm | - | pldA | -
Phospholipase A1 (phosphatidylethanolamine, n-C18:0) (periplasm) | H2O + Phosphatidylethanolamine (dioctadecanoyl, n-C18:0) => 2-Acyl-sn-glycero-3-phosphoethanolamine (n-C18:0) + H+ + Octadecanoate (n-C18:0) | periplasm | 3.1.1.32 | pldA | -
Phospholipase A1 (phosphatidylethanolamine, n-C18:1) (periplasm) | H2O + Phosphatidylethanolamine (dioctadec-11-enoyl, n-C18:1) => 2-Acyl-sn-glycero-3-phosphoethanolamine (n-C18:1) + H+ + Octadecenoate (n-C18:1) | periplasm | - | pldA | -
Phospholipase A2 (phosphatidate, n-C12:0) (periplasm) | H2O + 1,2-didodecanoyl-sn-glycerol 3-phosphate => 1-dodecanoyl-sn-glycerol 3-phosphate + Dodecanoate (n-C12:0) + H+ | periplasm | 3.1.1.4 | pldA | -
Phospholipase A2 (phosphatidate, n-C14:0) (periplasm) | H2O + 1,2-ditetradecanoyl-sn-glycerol 3-phosphate => 1-tetradecanoyl-sn-glycerol 3-phosphate + H+ + Tetradecanoate (n-C14:0) | periplasm | 3.1.1.4 | pldA | -
Phospholipase A2 (phosphatidate, n-C14:1) (periplasm) | H2O + 1,2-ditetradec-7-enoyl-sn-glycerol 3-phosphate => 1-tetradec-7-enoyl-sn-glycerol 3-phosphate + H+ + Tetradecenoate (n-C14:1) | periplasm | 3.1.1.4 | pldA | -
Phospholipase A2 (phosphatidate, n-C16:0) (periplasm) | H2O + 1,2-dihexadecanoyl-sn-glycerol 3-phosphate => 1-hexadecanoyl-sn-glycerol 3-phosphate + H+ + Hexadecanoate (n-C16:0) | periplasm | 3.1.1.4 | pldA | -
Phospholipase A2 (phosphatidate, n-C18:0) (periplasm) | H2O + 1,2-dioctadecanoyl-sn-glycerol 3-phosphate => 1-octadecanoyl-sn-glycerol 3-phosphate + H+ + Octadecanoate (n-C18:0) | periplasm | 3.1.1.4 | pldA | -
Phospholipase A2 (phosphatidate, n-C18:1) (periplasm) | H2O + 1,2-dioctadec-11-enoyl-sn-glycerol 3-phosphate => 1-octadec-11-enoyl-sn-glycerol 3-phosphate + H+ + Octadecenoate (n-C18:1) | periplasm | - | pldA | -
Phospholipase A2 (phosphatidylethanolamine, n-C12:0) (periplasm) | H2O + Phosphatidylethanolamine (didodecanoyl, n-C12:0) => 1-Acyl-sn-glycero-3-phosphoethanolamine (n-C12:0) + Dodecanoate (n-C12:0) + H+ | periplasm | - | pldA | -
Phospholipase A2 (phosphatidylethanolamine, n-C14:0) (periplasm) | H2O + Phosphatidylethanolamine (ditetradecanoyl, n-C14:0) => 1-Acyl-sn-glycero-3-phosphoethanolamine (n-C14:0) + H+ + Tetradecanoate (n-C14:0) | periplasm | - | pldA | -
Phospholipase A2 (phosphatidylethanolamine, n-C14:1) (periplasm) | H2O + Phosphatidylethanolamine (ditetradec-7-enoyl, n-C14:1) => 1-Acyl-sn-glycero-3-phosphoethanolamine (n-C14:1) + H+ + Tetradecenoate (n-C14:1) | periplasm | - | pldA | -
Phospholipase A2 (phosphatidylethanolamine, n-C16:0) (periplasm) | H2O + Phosphatidylethanolamine (dihexadecanoyl, n-C16:0) => 1-Acyl-sn-glycero-3-phosphoethanolamine (n-C16:0) + H+ + Hexadecanoate (n-C16:0) | periplasm | - | pldA | -
Phospholipase A2 (phosphatidylethanolamine, n-C16:1) (periplasm) | H2O + Phosphatidylethanolamine (dihexadec-9enoyl, n-C16:1) => 1-Acyl-sn-glycero-3-phosphoethanolamine (n-C16:1) + H+ + Hexadecenoate (n-C16:1) | periplasm | - | pldA | -
Phospholipase A2 (phosphatidylethanolamine, n-C18:0) (periplasm) | H2O + Phosphatidylethanolamine (dioctadecanoyl, n-C18:0) => 1-Acyl-sn-glycero-3-phosphoethanolamine (n-C18:0) + H+ + Octadecanoate (n-C18:0) | periplasm | - | pldA | -
Phospholipase A2 (phosphatidylethanolamine, n-C18:1) (periplasm) | H2O + Phosphatidylethanolamine (dioctadec-11-enoyl, n-C18:1) => 1-Acyl-sn-glycero-3-phosphoethanolamine (n-C18:1) + H+ + Octadecenoate (n-C18:1) | periplasm | - | pldA | -

Subsystem: Glycerophospholipid Metabolism